Glycolysis/gluconeogenesis in Escherichia coli O104 H4 str 11 02092
Subsystem of AGORA2 Escherichia coli O104 H4 str 11 02092, a genome-scale metabolic model of Escherichia coli O104 H4 str 11 02092, version 2.01. It holds 38 reactions and 70 genes.

1. 6-phospho-beta-glucosidase (6PHBG), EC 3.2.1.86
   H2O + Salicin 6-phosphate → 2-(Hydroxymethyl)phenol + D-Glucose 6-phosphate  (cytosol)
   Genes: BAE64_RS04780 or WP_000643236.1 or WP_001387034.1 or WP_000078722.1 or WP_000012618.1 or WP_000110337.1 or BAE64_RS23235 or BAE64_RS03060
   MetaNetX MNXR68225

2. alpha-D-Glucose 6-phosphate ketol-isomerase (G6PI), EC 5.3.1.9
   D-Glucose 6-phosphate ⇌ beta-D-glucose 6-phosphate  (cytosol)
   Genes: BAE64_RS06410 or WP_000789986.1
   MetaNetX MNXR69084

3. beta-D-Glucose 6-phosphate ketol-isomerase (G6PI3), EC 5.3.1.9
   beta-D-glucose 6-phosphate ⇌ D-Fructose 6-phosphate  (cytosol)
   Genes: BAE64_RS06410 or WP_000789986.1
   MetaNetX MNXR82946

4. Phosphofructokinase (PFK), EC 2.7.1.11
   ATP + D-Fructose 6-phosphate → ADP + D-Fructose 1,6-bisphosphate + H+  (cytosol)
   Genes: 1240770.3.1163_22.peg or 1240770.3.1737_23.peg
   MetaNetX MNXR102507

5. Fructose-Bisphosphate Aldolase (FBA), EC 4.1.2.13
   D-Fructose 1,6-bisphosphate ⇌ Dihydroxyacetone phosphate + Glyceraldehyde 3-phosphate  (cytosol)
   Genes: 1240770.3.3796_4.peg or 1240770.3.4662_5.peg
   Rhea 14732; KEGG R01068; MetaNetX MNXR99459

6. Triose-Phosphate Isomerase (TPI), EC 5.3.1.1
   Dihydroxyacetone phosphate ⇌ Glyceraldehyde 3-phosphate  (cytosol)
   Genes: 1240770.3.1166_45.peg
   KEGG R01015; MetaNetX MNXR104918

7. Glyceraldehyde-3-Phosphate Dehydrogenase (GAPD), EC 1.2.1.12, 1.2.1.59
   Glyceraldehyde 3-phosphate + NAD+ + phosphate ⇌ 3-Phospho-D-glyceroyl phosphate + H+ + NADH  (cytosol)
   Genes: 1240770.3.497_11.peg
   Rhea 10303; KEGG R01061; MetaNetX MNXR100040

8. Acylphosphatase (ACYP), EC 3.6.1.7
   3-Phospho-D-glyceroyl phosphate + H2O → 3-Phospho-D-glycerate + H+ + phosphate  (cytosol)
   Genes: BAE64_RS15590
   KEGG R01515; MetaNetX MNXR95410

9. Phosphoglycerate Kinase (PGK), EC 2.7.2.3
   3-Phospho-D-glycerate + ATP ⇌ 3-Phospho-D-glyceroyl phosphate + ADP  (cytosol)
   Genes: 1240770.3.4663_30.peg
   Rhea 14804; KEGG R01512; MetaNetX MNXR102538

10. Diphosphoglyceromutase (DPGM), EC 5.4.2.4
   3-Phospho-D-glyceroyl phosphate ⇌ 2,3-bisphosphonato-D-glycerate(5-) + H+  (cytosol)
   Genes: BAE64_RS18360
   MetaNetX MNXR97765

11. Phosphoglycerate Mutase (PGM), EC 5.4.2.1, 5.4.2.11, 5.4.2.12
   D-Glycerate 2-phosphate ⇌ 3-Phospho-D-glycerate  (cytosol)
   Genes: 1240770.3.2052_33.peg or 1240770.3.2834_33.peg
   Rhea 15904; KEGG R01518; MetaNetX MNXR102547

12. Fructose-Bisphosphatase (FBP), EC 3.1.3.11
   D-Fructose 1,6-bisphosphate + H2O → D-Fructose 6-phosphate + phosphate  (cytosol)
   Genes: 1240770.3.1172_10.peg or 1240770.3.1537_8.peg or 1240770.3.4672_10.peg
   MetaNetX MNXR99465

13. Glucose-6-Phosphate Isomerase (PGI), EC 5.3.1.9
   D-Glucose 6-phosphate ⇌ D-Fructose 6-phosphate  (cytosol)
   Genes: 1240770.3.1275_27.peg
   MetaNetX MNXR102535

14. phosphoglucomutase (PGMT2), EC 5.4.2.2
   beta D-Glucose 1-phosphate ⇌ beta-D-glucose 6-phosphate  (cytosol)
   Genes: (BAE64_RS02115 or WP_000775799.1) or (BAE64_RS02115 or WP_000775799.1)
   MetaNetX MNXR6562

15. Phosphoglucomutase (PGMT), EC 5.4.2.2, 5.4.2.5, 5.4.2.8
   D-Glucose 1-phosphate ⇌ D-Glucose 6-phosphate  (cytosol)
   Genes: (WP_000974363.1 or BAE64_RS13785) or (BAE64_RS02115 or WP_000775799.1)
   KEGG R08639; MetaNetX MNXR102548

16. Salicin 6 phosphate glucohydrolase (6PHBG2), EC 3.2.1.86
   H2O + Salicin 6-phosphate → 2-(Hydroxymethyl)phenol + beta-D-glucose 6-phosphate  (cytosol)
   Genes: BAE64_RS22180 or (BAE64_RS23235 or WP_000110337.1 or WP_000012618.1 or BAE64_RS03060 or WP_001387034.1 or BAE64_RS04780 or WP_000643236.1 or WP_000078722.1) or (WP_000110337.1 or BAE64_RS23235 or WP_000012618.1 or BAE64_RS03060 or WP_001387034.1 or BAE64_RS04780 or WP_000643236.1 or WP_000078722.1)
   MetaNetX MNXR54928

17. Arbutin 6-phosphate glucohydrolase (AB6PGH), EC 3.2.1.86
   Arbutin 6-phosphate + H2O → D-Glucose 6-phosphate + Hydroquinone  (cytosol)
   Genes: BAE64_RS03060 or BAE64_RS23235 or WP_000110337.1 or WP_000012618.1 or WP_000078722.1 or WP_000643236.1 or BAE64_RS04780 or WP_001387034.1
   MetaNetX MNXR80352

18. Arbutin 6-phosphate glucohydrolase (AB6PGH2), EC 3.2.1.86
   Arbutin 6-phosphate + H2O → beta-D-glucose 6-phosphate + Hydroquinone  (cytosol)
   Genes: BAE64_RS22180 or (BAE64_RS03060 or WP_000012618.1 or BAE64_RS23235 or WP_000110337.1 or WP_000078722.1 or WP_001387034.1 or BAE64_RS04780 or WP_000643236.1) or (WP_000110337.1 or BAE64_RS23235 or WP_000012618.1 or BAE64_RS03060 or WP_001387034.1 or BAE64_RS04780 or WP_000643236.1 or WP_000078722.1)
   MetaNetX MNXR79708

19. alpha-D-Hexose 1-phosphate 1,6-phosphomutase (AHPPM)
   alpha-D-Hexose 1-phosphate ⇌ alpha-D-Hexose 6-phosphate  (cytosol)
   Genes: WP_000775799.1 or BAE64_RS02115

20. alcohol dehydrogenase (ethanol) (ALCD2x), EC 1.1.1.1, 1.1.1.71
   Ethanol + NAD+ ⇌ Acetaldehyde + H+ + NADH  (cytosol)
   Genes: (BAE64_RS07920 or BAE64_RS12070 or BAE64_RS02765 or BAE64_RS27410 or BAE64_RS05600 or WP_000737352.1 or WP_000061766.1 or BAE64_RS28285 or BAE64_RS01350 or WP_001386983.1) or (BAE64_RS12070 or BAE64_RS07920 or WP_001386983.1 or BAE64_RS01350 or BAE64_RS28285 or WP_000061766.1 or BAE64_RS05600 or WP_000737352.1 or BAE64_RS27410 or BAE64_RS02765)
   Rhea 25293; KEGG R00754; MetaNetX MNXR95725

21. Aldehyde Dehydrogenase (Acetaldehyde, NAD) (ALDD2x), EC 1.2.1.3, 1.2.1.5
   Acetaldehyde + H2O + NAD+ → Acetate + 2 H+ + NADH  (cytosol)
   Genes: WP_000183978.1 or WP_000115944.1 or WP_001075711.1 or WP_000153502.1
   Rhea 25297; KEGG R00710; MetaNetX MNXR95749

22. Acetyl Coenzyme A Synthetase (ACS), EC 6.2.1.1
   Acetate + ATP + CoA → Acetyl-CoA + AMP + Diphosphate  (cytosol)
   Genes: WP_000078239.1 or BAE64_RS06655
   Rhea 23179; KEGG R00235; MetaNetX MNXR95413

23. pyruvate dehydrogenase (dihydrolipoamide) reversible (PDHbr), EC 2.3.1.12
   S-Acetyldihydrolipoamide + CoA ⇌ Acetyl-CoA + dihydrolipoamide  (cytosol)
   Genes: BAE64_RS10885
   MetaNetX MNXR55828

24. pyruvate dehydrogenase (dihydrolipoamide dehydrogenase) (PDHc), EC 1.8.1.4
   dihydrolipoamide + NAD+ → H+ + lipoamide + NADH  (cytosol)
   Genes: BAE64_RS10890 or BAE64_RS10890 or BAE64_RS11945
   MetaNetX MNXR55548

25. aldehyde dehydrogenase D glyceraldehyde NAD (ALDD8x)
   D-Glyceraldehyde + H2O + NAD+ → D-glycerate + 2 H+ + NADH  (cytosol)
   Genes: WP_000183978.1 or WP_000115944.1 or WP_001075711.1 or WP_000153502.1

26. 6-phospho-beta-glucosidase (BGLA1), EC 3.2.1.86
   6-Phospho-beta-D-glucosyl-(1,4)-D-glucose + H2O → D-Glucose 6-phosphate + D-glucose  (cytosol)
   Genes: (BAE64_RS04780 or WP_000643236.1 or WP_001387034.1 or WP_000078722.1 or WP_000012618.1 or WP_000110337.1 or BAE64_RS23235 or BAE64_RS03060) or (WP_001387034.1 or WP_000643236.1 or BAE64_RS04780 or WP_000078722.1 or WP_000110337.1 or BAE64_RS23235 or WP_000012618.1 or BAE64_RS03060)
   MetaNetX MNXR93692

27. aldose 1-epimerase (glucose), reversible (GALM1r), EC 5.1.3.3
   beta D-glucose ⇌ D-glucose  (cytosol)
   Genes: (BAE64_RS05615 or BAE64_RS14150) or BAE64_RS14165
   MetaNetX MNXR93728

28. Hexokinase (D-Glucose:ATP) (HEX1), EC 2.7.1.1, 2.7.1.2
   ATP + D-glucose → ADP + D-Glucose 6-phosphate + H+  (cytosol)
   Genes: WP_000170346.1 or BAE64_RS20650
   Rhea 17828; KEGG R00299; MetaNetX MNXR100612

29. Enolase (ENO), EC 4.2.1.11
   D-Glycerate 2-phosphate ⇌ H2O + Phosphoenolpyruvate  (cytosol)
   Genes: 1240770.3.4495_3.peg
   Rhea 10167; KEGG R00658; MetaNetX MNXR97932

30. Pyruvate Kinase (PYK), EC 2.7.1.40
   ADP + H+ + Phosphoenolpyruvate → ATP + Pyruvate  (cytosol)
   Genes: 1240770.3.1636_36.peg or 1240770.3.1880_36.peg
   Rhea 18160; KEGG R00200; MetaNetX MNXR103371

31. L-Lactate Dehydrogenase (LDH_L), EC 1.1.1.27
   L-lactate + NAD+ ⇌ H+ + NADH + Pyruvate  (cytosol)
   Genes: BAE64_RS03875 or BAE64_RS03875
   Rhea 23447; KEGG R00703; MetaNetX MNXR101040

32. phosphoenolpyruvate synthase (PPS), EC 2.7.9.2
   ATP + H2O + Pyruvate → AMP + 2 H+ + Phosphoenolpyruvate + phosphate  (cytosol)
   Genes: WP_000069375.1 or BAE64_RS08350
   MetaNetX MNXR4414

33. fructose-1-phosphate kinase (FRUK), EC 2.7.1.56
   ATP + D-Fructose 1-phosphate → ADP + D-Fructose 1,6-bisphosphate + H+  (cytosol)
   Genes: (unknown gene and (WP_000091263.1 or BAE64_RS19450)) or (BAE64_RS14155 or WP_000053415.1)
   MetaNetX MNXR2301

34. Glucose-1-phosphatase, irreversible (G1PPi)
   D-Glucose 1-phosphate + H2O → D-glucose + phosphate  (cytosol)
   Genes: BAE64_RS15765

35. glucose-1-phosphate adenylyltransferase (GLGC), EC 2.7.7.27
   ATP + D-Glucose 1-phosphate + H+ → ADP alpha-D-glucoside(2-) + Diphosphate  (cytosol)
   Genes: (WP_000253975.1 or BAE64_RS26390) and unknown gene
   MetaNetX MNXR33815

36. ATPD-glucose 6-phosphotransferase (HEXb), EC 2.7.1.1
   ATP + beta D-glucose → ADP + beta-D-glucose 6-phosphate + H+  (cytosol)
   Genes: BAE64_RS20650 or WP_000170346.1
   MetaNetX MNXR5673

37. 3-Phospho-D-erythronate hydro-lyase (PEHL)
   3-Phospho-D-erythronate ⇌ H2O + Phosphoenol-4-deoxy-3-tetrulosonate  (cytosol)
   Genes: WP_001255609.1 or BAE64_RS19900

38. Phosphofructokinase (PFK_2), EC 2.7.1.11
   ATP + D-Tagatose 6-phosphate → ADP + H+ + D-Tagatose 1,6-biphosphate  (cytosol)
   Genes: (unknown gene and (WP_000091263.1 or BAE64_RS19450)) or BAE64_RS05805 or (BAE64_RS14155 or WP_000053415.1)
   MetaNetX MNXR4173